One subsystem of AGORA2 Bacillus cereus Rock1 15, a genome-scale metabolic model of Bacillus cereus Rock1 15, version 2.01: 3 reactions and 28 genes.

- Glycodeoxycholic Acid + Water => deoxycholic acid + Glycine + proton in the extracellular space. Glycodeoxycholate hydrolysis by bile salt hydrolase (EC 3.5.1.24), encoded by BCERE0018_RS16925 or BCERE0018_RS02075 or WP_000499477.1 or BCERE0018_RS10155 or WP_001004260.1 or BCERE0018_RS22465 or BCERE0018_RS11355 or BCERE0018_RS04175 or WP_000753422.1 or BCERE0018_RS15080 or WP_001181393.1 or WP_001240655.1 or BCERE0018_RS28995 or BCERE0018_RS25140 or WP_002042347.1 or BCERE0018_RS17225 or BCERE0018_RS29285 or WP_000404002.1 or WP_033666542.1 or WP_000135290.1 or WP_000540602.1 or WP_000405776.1 or WP_000540655.1 or BCERE0018_RS04250 or WP_002041482.1 or BCERE0018_RS24100 or WP_000874033.1.
- 3alpha,7alpha,12alpha,24-Tetrahydroxy-5beta-cholestanoyl-CoA + Nicotinamide adenine dinucleotide <=> 3alpha,7alpha,12alpha-trihydroxy-24-oxo-5beta-cholestan-26-oyl-CoA(4-) + proton + Nicotinamide adenine dinucleotide - reduced in the cytosol. rxn03289, encoded by BCERE0018_RS23525.
- Water + Taurodeoxycholic acid => deoxycholic acid + Taurine in the extracellular space. Taurodeoxycholate hydrolysis by bile salt hydrolase (EC 3.5.1.24), encoded by WP_001240655.1 or WP_001181393.1 or BCERE0018_RS28995 or BCERE0018_RS25140 or BCERE0018_RS16925 or BCERE0018_RS02075 or WP_000499477.1 or BCERE0018_RS10155 or WP_001004260.1 or BCERE0018_RS22465 or BCERE0018_RS11355 or BCERE0018_RS04175 or WP_000753422.1 or BCERE0018_RS15080 or WP_000135290.1 or WP_000540602.1 or WP_000405776.1 or WP_000540655.1 or BCERE0018_RS04250 or WP_002041482.1 or BCERE0018_RS24100 or WP_000874033.1 or WP_002042347.1 or BCERE0018_RS17225 or WP_000404002.1 or BCERE0018_RS29285 or WP_033666542.1.

Subsystem: Bile acid metabolism